Metabolism of xenobiotics by cytochrome P450 in Pseudescherichia vulneris
Subsystem of 566.7 (emmamglass/ProbioticsAndWomensHealth), a genome-scale metabolic model of Pseudescherichia vulneris. It holds 20 reactions and 17 genes.
The model file names no subsystems; reactions are grouped by the subsystem or pathway that their identifiers have in BiGG, VMH, KEGG or MetaCyc, so a group may be only a fragment of its pathway.
The model names genes by KEGG entries, such as ent:Ent638_1960. These are probably homologs, not this organism's own genes.

- Chloral hydrate + NADH + H+ <-> Trichloroethanol + H2O + NAD in the cytosol. Trichloroethanol:NAD+ oxidoreductase (EC 1.1.1.1), encoded by ent:Ent638_1960 or nen:NCHU2750_03280 or trb:HB776_05105 or pek:FFJ24_001340 or scl:sce0475 or reh:H16_B1699 or cen:LH86_04125 or spq:SPAB_01731.
- 2,3-Epoxyaflatoxin B1 + GSH <-> Aflatoxin B1exo-8,9-epoxide-GSH in the cytosol. glutathione-S-transferase (EC 2.5.1.18), encoded by cif:AL515_08795 or reh:H16_B0464 or fes:HER31_12550 or sjp:SJA_C1-19860 or azd:CDA09_01990 or rbd:ALSL_1589 or ecls:LI67_016690 or lew:DAI21_02650 or noe:CLI64_17800.
- 2,2-Dichlorooxirane + GSH <-> 2-(S-Glutathionyl)acetyl chloride + Cl- + H+ in the cytosol. 1,1-Dichloroethylene-Epoxide:Glutathione S-(Chloroepoxyethyl)Transferase [2-(S-Glutathionyl)Acetyl-Chloride-Forming] (EC 2.5.1.18), encoded by cif:AL515_08795 or reh:H16_B0464 or fes:HER31_12550 or sjp:SJA_C1-19860 or azd:CDA09_01990 or rbd:ALSL_1589 or ecls:LI67_016690 or lew:DAI21_02650 or noe:CLI64_17800.
- TCE + GSH <-> DCVG + H+ + Cl- in the cytosol. Trichloroethene:Glutathione S-(1,2-Dichlorovinyl)Transferase (EC 2.5.1.18), encoded by cif:AL515_08795 or reh:H16_B0464 or fes:HER31_12550 or sjp:SJA_C1-19860 or azd:CDA09_01990 or rbd:ALSL_1589 or ecls:LI67_016690 or lew:DAI21_02650 or noe:CLI64_17800.
- GSH + 2-(S-Glutathionyl)acetyl chloride <-> 2-(S-Glutathionyl)acetyl glutathione + H+ + Cl- in the cytosol. 2-(S-Glutathionyl)Acetyl-Chloride:Glutathione 2-(S-Glutathionyl)Acetyltransferase (EC 2.5.1.18), encoded by cif:AL515_08795 or reh:H16_B0464 or fes:HER31_12550 or sjp:SJA_C1-19860 or azd:CDA09_01990 or rbd:ALSL_1589 or ecls:LI67_016690 or lew:DAI21_02650 or noe:CLI64_17800.
- Chloroacetyl chloride + GSH <-> S-(2-Chloroacetyl)glutathione + H+ + Cl- in the cytosol. Chloroacetyl-Chloride:Glutathione S-Chloroacetyltransferase (EC 2.5.1.18), encoded by cif:AL515_08795 or reh:H16_B0464 or fes:HER31_12550 or sjp:SJA_C1-19860 or azd:CDA09_01990 or rbd:ALSL_1589 or ecls:LI67_016690 or lew:DAI21_02650 or noe:CLI64_17800.
- 1-Nitronaphthalene-5,6-oxide + GSH <-> 1-Nitro-5-hydroxy-6-glutathionyl-5,6-dihydronaphthalene in the cytosol. 1-Nitro-5-Hydroxy-6-Glutathionyl-5,6-Dihydronaphthalene Glutathione-Lyase (Epoxide-Forming) (EC 2.5.1.18), encoded by cif:AL515_08795 or reh:H16_B0464 or fes:HER31_12550 or sjp:SJA_C1-19860 or azd:CDA09_01990 or rbd:ALSL_1589 or ecls:LI67_016690 or lew:DAI21_02650 or noe:CLI64_17800.
- 1-Nitronaphthalene-7,8-oxide + GSH <-> 1-Nitro-7-hydroxy-8-glutathionyl-7,8-dihydronaphthalene in the cytosol. 1-Nitro-7-Hydroxy-8-Glutathionyl-7,8-Dihydronaphthalene Glutathione-Lyase (Epoxide-Forming) (EC 2.5.1.18), encoded by cif:AL515_08795 or reh:H16_B0464 or fes:HER31_12550 or sjp:SJA_C1-19860 or azd:CDA09_01990 or rbd:ALSL_1589 or ecls:LI67_016690 or lew:DAI21_02650 or noe:CLI64_17800.
- Bromobenzene-2,3-oxide + GSH <-> 2,3-Dihydro-2-S-glutathionyl-3-hydroxy bromobenzene in the cytosol. 2,3-Dihydro-2-S-Glutathionyl-3-Hydroxy Bromobenzene Glutathione-Lyase (Epoxide-Forming) (EC 2.5.1.18), encoded by cif:AL515_08795 or reh:H16_B0464 or fes:HER31_12550 or sjp:SJA_C1-19860 or azd:CDA09_01990 or rbd:ALSL_1589 or ecls:LI67_016690 or lew:DAI21_02650 or noe:CLI64_17800.
- Benzo[a]pyrene-cis-7,8-dihydrodiol + GSH <-> 7,8-Dihydro-7-hydroxy-8-S-glutathionyl-benzo[a]pyrene + H2O in the cytosol. 7,8-dihydro-7-hydroxy-8-S-glutathionyl-benzo[a]pyrene hydrolase (EC 2.5.1.18), encoded by cif:AL515_08795 or reh:H16_B0464 or fes:HER31_12550 or sjp:SJA_C1-19860 or azd:CDA09_01990 or rbd:ALSL_1589 or ecls:LI67_016690 or lew:DAI21_02650 or noe:CLI64_17800.
- (1S,2R)-Naphthalene epoxide + GSH <-> (1S)-Hydroxy-(2S)-glutathionyl-1,2-dihydronaphthalene in the cytosol. (1S)-Hydroxy-(2S)-Glutathionyl-1,2-Dihydronaphthalene Glutathione-Lyase (Epoxide-Forming) (EC 2.5.1.18), encoded by cif:AL515_08795 or reh:H16_B0464 or fes:HER31_12550 or sjp:SJA_C1-19860 or azd:CDA09_01990 or rbd:ALSL_1589 or ecls:LI67_016690 or lew:DAI21_02650 or noe:CLI64_17800.
- 2,2-Dichloroacetaldehyde + GSH <-> S-(2,2-Dichloro-1-hydroxy)ethyl glutathione in the cytosol. S-(2,2-Dichloro-1-Hydroxy)Ethyl-Glutathione 2,2-Dichloroacetaldehyde-Lyase (Glutathione-Forming) (EC 2.5.1.18), encoded by cif:AL515_08795 or reh:H16_B0464 or fes:HER31_12550 or sjp:SJA_C1-19860 or azd:CDA09_01990 or rbd:ALSL_1589 or ecls:LI67_016690 or lew:DAI21_02650 or noe:CLI64_17800.
- Benzo[a]pyrene-4,5-oxide + GSH <-> 4,5-Dihydro-4-hydroxy-5-S-glutathionyl-benzo[a]pyrene in the cytosol. 4,5-Dihydro-4-Hydroxy-5-S-Glutathionyl-Benzo[A]Pyrene Glutathione-Lyase (Epoxide-Forming) (EC 2.5.1.18), encoded by cif:AL515_08795 or reh:H16_B0464 or fes:HER31_12550 or sjp:SJA_C1-19860 or azd:CDA09_01990 or rbd:ALSL_1589 or ecls:LI67_016690 or lew:DAI21_02650 or noe:CLI64_17800.
- 2-Bromoacetaldehyde + GSH <-> HBr + S-(Formylmethyl)glutathione + H+ in the cytosol. 2-Bromoacetaldehyde:Glutathione S-(Formylmethyl)Transferase (EC 2.5.1.18), encoded by cif:AL515_08795 or reh:H16_B0464 or fes:HER31_12550 or sjp:SJA_C1-19860 or azd:CDA09_01990 or rbd:ALSL_1589 or ecls:LI67_016690 or lew:DAI21_02650 or noe:CLI64_17800.
- 1,2-Dibromoethane + GSH <-> Glutathione episulfonium ion + H+ + 2 HBr in the cytosol. 1,2-Dibromoethane:Glutathione Ethylenetransferase (EC 2.5.1.18), encoded by cif:AL515_08795 or reh:H16_B0464 or fes:HER31_12550 or sjp:SJA_C1-19860 or azd:CDA09_01990 or rbd:ALSL_1589 or ecls:LI67_016690 or lew:DAI21_02650 or noe:CLI64_17800.
- GSH + (1S,2R)-Naphthalene epoxide <-> (1R)-Glutathionyl-(2R)-hydroxy-1,2-dihydronaphthalene in the cytosol. (1R)-Glutathionyl-(2R)-Hydroxy-1,2-Dihydronaphthalene Glutathione-Lyase (Epoxide-Forming) (EC 2.5.1.18), encoded by cif:AL515_08795 or reh:H16_B0464 or fes:HER31_12550 or sjp:SJA_C1-19860 or azd:CDA09_01990 or rbd:ALSL_1589 or ecls:LI67_016690 or lew:DAI21_02650 or noe:CLI64_17800.
- Bromobenzene-3,4-oxide + GSH <-> 3,4-Dihydro-3-hydroxy-4-S-glutathionyl bromobenzene in the cytosol. 3,4-Dihydro-3-Hydroxy-4-S-Glutathionyl Bromobenzene Glutathione-Lyase (Epoxide-Forming) (EC 2.5.1.18), encoded by cif:AL515_08795 or reh:H16_B0464 or fes:HER31_12550 or sjp:SJA_C1-19860 or azd:CDA09_01990 or rbd:ALSL_1589 or ecls:LI67_016690 or lew:DAI21_02650 or noe:CLI64_17800.
- GSH + 1-Nitronaphthalene-5,6-oxide <-> 1-Nitro-5-glutathionyl-6-hydroxy-5,6-dihydronaphthalene in the cytosol. 1-Nitro-5-Glutathionyl-6-Hydroxy-5,6-Dihydronaphthalene Glutathione-Lyase (Epoxide-Forming) (EC 2.5.1.18), encoded by cif:AL515_08795 or reh:H16_B0464 or fes:HER31_12550 or sjp:SJA_C1-19860 or azd:CDA09_01990 or rbd:ALSL_1589 or ecls:LI67_016690 or lew:DAI21_02650 or noe:CLI64_17800.
- (1R,2S)-Naphthalene epoxide + GSH <-> (1R)-Hydroxy-(2R)-glutathionyl-1,2-dihydronaphthalene in the cytosol. (1R)-Hydroxy-(2R)-Glutathionyl-1,2-Dihydronaphthalene Glutathione-Lyase (Epoxide-Forming) (EC 2.5.1.18), encoded by cif:AL515_08795 or reh:H16_B0464 or fes:HER31_12550 or sjp:SJA_C1-19860 or azd:CDA09_01990 or rbd:ALSL_1589 or ecls:LI67_016690 or lew:DAI21_02650 or noe:CLI64_17800.
- GSH + 1-Nitronaphthalene-7,8-oxide <-> 1-Nitro-7-glutathionyl-8-hydroxy-7,8-dihydronaphthalene in the cytosol. 1-Nitro-7-Glutathionyl-8-Hydroxy-7,8-Dihydronaphthalene Glutathione-Lyase (Epoxide-Forming) (EC 2.5.1.18), encoded by cif:AL515_08795 or reh:H16_B0464 or fes:HER31_12550 or sjp:SJA_C1-19860 or azd:CDA09_01990 or rbd:ALSL_1589 or ecls:LI67_016690 or lew:DAI21_02650 or noe:CLI64_17800.